Aromatic Compounds Degradation, B Ketoadipate pathway in Burkholderia gladioli
Subsystem of Burkholderia.gladioli_2_model (LanCong07/maize), a genome-scale metabolic model of Burkholderia gladioli. It holds 7 reactions and 2 genes.
The model file names no subsystems; reactions are grouped by the subsystem or pathway that their identifiers have in BiGG, VMH, KEGG or MetaCyc, so a group may be only a fragment of its pathway.

1. Dehydroshikimate dehydratase (DHSKDH), EC 4.2.1.118
   3-Dehydroshikimate → 3,4-Dihydroxybenzoate + H2O  (cytosol)
   Genes: bin1_SPAdes_re_assembly_contigs_fa_73

2. Protocatechuate 3 4 dioxygenase (PCADYOX), EC 1.13.11.3
   3,4-Dihydroxybenzoate + O2 → Cis,cis-Butadiene-1,2,4-tricarboxylate + 2 H+  (cytosol)

3. 3 carboxy cis cis muconate cycloisomerase (MUCCY_kt), EC 5.5.1.2
   Cis,cis-Butadiene-1,2,4-tricarboxylate + H+ → 4-Carboxymuconolactone  (cytosol)

4. 3-oxoadipate enol-lactone hydrolase (OXOAEL), EC 3.1.1.24
   5-Oxo-4,5-dihydrofuran-2-acetate + H2O → 3-Oxoadipate + H+  (cytosol)

5. 3-oxoadipate CoA-transferase (3OADPCOAT), EC 2.8.3.6
   3-Oxoadipate + Succinyl-CoA → 3-Oxoadipyl-CoA + Succinate  (cytosol)

6. VanillinNAD oxidoreductase (VNDH), EC 1.2.1.67
   H2O + Nicotinamide adenine dinucleotide + Vanillin → 2 H+ + Nicotinamide adenine dinucleotide - reduced + Vanillate  (cytosol)
   Genes: bin1_SPAdes_re_assembly_contigs_fa_21

7. Vanillateoxygen oxidoreductase  demethylating (VNTDM), EC 1.14.13.82
   H+ + Nicotinamide adenine dinucleotide - reduced + O2 + Vanillate → 3,4-Dihydroxybenzoate + Formaldehyde + H2O + Nicotinamide adenine dinucleotide  (cytosol)

Genes: bin1_SPAdes_re_assembly_contigs_fa_73, bin1_SPAdes_re_assembly_contigs_fa_21